ATLASmodel_new (apachecolab/GEM-Generation-Pipeline): Reactions with no subsystem (part 3 of 453)
Organism: an organism or community that the file does not name
133845 reactions.

458. R3400
   Oxygen + Parapyruvate + trans-o-Hydroxybenzylidenepyruvate <=> 2 CO2 + Citramalate + trans-2-Hydroxycinnamate

459. R3462
   Oxygen + 4-Methylene-2-oxoglutarate + trans-o-Hydroxybenzylidenepyruvate <=> 2 CO2 + Itaconate + trans-2-Hydroxycinnamate

460. R3523
   Oxygen + 2 trans-o-Hydroxybenzylidenepyruvate <=> 2 CO2 + 2 trans-2-Hydroxycinnamate

461. R3524
   Oxygen + trans-o-Hydroxybenzylidenepyruvate + 2-Oxodecanoic acid <=> 2 CO2 + Nonanoic acid + trans-2-Hydroxycinnamate

462. R3274
   Oxygen + Methyloxaloacetate + 2-Oxodecanoic acid <=> 2 CO2 + Nonanoic acid + Methylmalonate

463. R3338
   Oxygen + 2-Oxopentanoic acid + 2-Oxodecanoic acid <=> 2 CO2 + Butanoic acid + Nonanoic acid

464. R3401
   Oxygen + Parapyruvate + 2-Oxodecanoic acid <=> 2 CO2 + Citramalate + Nonanoic acid

465. R3463
   Oxygen + 4-Methylene-2-oxoglutarate + 2-Oxodecanoic acid <=> 2 CO2 + Itaconate + Nonanoic acid

466. R3584
   Oxygen + 2 2-Oxodecanoic acid <=> 2 CO2 + 2 Nonanoic acid

467. R3585
   Oxygen + 2-Oxodecanoic acid + 2-Oxopimelate <=> 2 CO2 + Nonanoic acid + Adipate

468. R3586
   Oxygen + 2-Oxodecanoic acid + 2-Oxosuberate <=> 2 CO2 + Nonanoic acid + Pimelate

469. R3587
   Oxygen + 2-Oxodecanoic acid + 2-Oxo-4-phenylbutyric acid <=> 2 CO2 + Nonanoic acid + Phenylpropanoate

470. R3588
   Oxygen + 2-Oxodecanoic acid + 2-Oxo-3-(5-oxofuran-2-ylidene)propanoate <=> 2 CO2 + Nonanoic acid + cis-4-Carboxymethylenebut-2-en-4-olide

471. R3589
   Oxygen + Pyruvate + 2-Oxodecanoic acid <=> 2 CO2 + Acetate + Nonanoic acid

472. R3590
   Oxygen + Oxamate + 2-Oxodecanoic acid <=> 2 CO2 + Carbamate + Nonanoic acid

473. R3280
   Oxygen + Oxamate + Methyloxaloacetate <=> 2 CO2 + Carbamate + Methylmalonate

474. R3344
   Oxygen + Oxamate + 2-Oxopentanoic acid <=> 2 CO2 + Butanoic acid + Carbamate

475. R3407
   Oxygen + Oxamate + Parapyruvate <=> 2 CO2 + Citramalate + Carbamate

476. R3469
   Oxygen + Oxamate + 4-Methylene-2-oxoglutarate <=> 2 CO2 + Itaconate + Carbamate

477. R3530
   Oxygen + Oxamate + trans-o-Hydroxybenzylidenepyruvate <=> 2 CO2 + Carbamate + trans-2-Hydroxycinnamate

478. R3649
   Oxygen + Oxamate + 2-Oxopimelate <=> 2 CO2 + Carbamate + Adipate

479. R3707
   Oxygen + Oxamate + 2-Oxosuberate <=> 2 CO2 + Carbamate + Pimelate

480. R3764
   Oxygen + Oxamate + 2-Oxo-4-phenylbutyric acid <=> 2 CO2 + Carbamate + Phenylpropanoate

481. R3820
   Oxygen + Oxamate + 2-Oxo-3-(5-oxofuran-2-ylidene)propanoate <=> 2 CO2 + Carbamate + cis-4-Carboxymethylenebut-2-en-4-olide

482. R3875
   Oxygen + Pyruvate + Oxamate <=> 2 CO2 + Acetate + Carbamate

483. R3929
   Oxygen + 2 Oxamate <=> 2 CO2 + 2 Carbamate

484. R3930
   Oxygen + Oxamate + 2-Dehydro-D-xylonate <=> 2 CO2 + Carbamate + Threonate

485. R3931
   Oxygen + 4-Methyl-2-oxopentanoate + Oxamate <=> 2 CO2 + Carbamate + 3-Methylbutanoic acid

486. R3932
   Oxygen + (S)-3-Methyl-2-oxopentanoic acid + Oxamate <=> 2 CO2 + Carbamate + 2-Methylbutyrate

487. R3933
   Oxygen + 2-Oxohexanoic acid + Oxamate <=> 2 CO2 + Pentanoate + Carbamate

488. R3934
   Oxygen + 2-Oxoglutarate + Oxamate <=> 2 CO2 + Succinate + Carbamate

489. R3935
   Oxygen + Oxomalonate + Oxamate <=> 2 CO2 + Oxalate + Carbamate

490. R3936
   Oxygen + 2-Oxoadipate + Oxamate <=> 2 CO2 + Glutarate + Carbamate

491. R3937
   Oxygen + 2,5-Dioxopentanoate + Oxamate <=> 2 CO2 + Succinate semialdehyde + Carbamate

492. R3938
   Oxygen + 3-Carboxy-cis,cis-muconate + Oxamate <=> 2 CO2 + Carbamate + 3-Hydroxy-cis,cis-muconate

493. R3939
   Oxygen + 3-(4-Hydroxyphenyl)pyruvate + Oxamate <=> 2 CO2 + 4-Hydroxyphenylacetate + Carbamate

494. R3940
   Oxygen + 4-Methylthio-2-oxobutanoic acid + Oxamate <=> 2 CO2 + Carbamate + 3-(Methylthio)propanoate

495. R3941
   Oxygen + Oxamate + 2-Hydroxy-3-oxosuccinate <=> 2 CO2 + Carbamate + Hydroxymalonate

496. R3942
   Oxygen + Oxaloacetate + Oxamate <=> 2 CO2 + Malonate + Carbamate

497. R3943
   Oxygen + 2-Oxo acid + Oxamate <=> 2 CO2 + Carboxylate + Carbamate

498. R3944
   Oxygen + Phenylpyruvate + Oxamate <=> 2 CO2 + Carbamate + Phenylacetic acid

499. R3945
   Oxygen + Mercaptopyruvate + Oxamate <=> 2 CO2 + Carbamate + Thioglycolate

500. R3946
   Oxygen + Hydroxypyruvate + Oxamate <=> 2 CO2 + Glycolate + Carbamate

501. R3947
   Oxygen + Oxalate + Oxamate <=> 2 CO2 + HCO3-|Bicarbonate|Hydrogencarbonate|Acidcarbonate| + Carbamate

502. R3948
   Oxygen + 4-Hydroxy-2-oxoglutarate + Oxamate <=> 2 CO2 + (S)-Malate + Carbamate

503. R3949
   Oxygen + Indolepyruvate + Oxamate <=> 2 CO2 + Indole-3-acetate + Carbamate

504. R3950
   Oxygen + 2-Oxobutanoate + Oxamate <=> 2 CO2 + Propanoate + Carbamate

505. R3951
   Oxygen + 3-Methyl-2-oxobutanoic acid + Oxamate <=> 2 CO2 + Carbamate + 2-Methylpropanoate

506. R3952
   Oxygen + Oxalureate + Oxamate <=> 2 CO2 + Urea-1-carboxylate + Carbamate

507. R3953
   Oxygen + 5-Amino-2-oxopentanoic acid + Oxamate <=> 2 CO2 + 4-Aminobutanoate + Carbamate

508. R3954
   Oxygen + Oxamate + 2-Oxosuccinamate <=> 2 CO2 + Carbamate + Monoamide of dicarboxylate

509. R3955
   Oxygen + Oxamate + 5-Guanidino-2-oxopentanoate <=> 2 CO2 + 4-Guanidinobutanoate + Carbamate

510. R3956
   Oxygen + Oxamate + 4-Carboxy-4-hydroxy-2-oxoadipate <=> 2 CO2 + Citrate + Carbamate

511. R3957
   Oxygen + Oxamate + (4R,5S)-4,5,6-Trihydroxy-2,3-dioxohexanoate <=> 2 CO2 + Carbamate + 2-Dehydro-D-xylonate

512. R3958
   Oxygen + Oxamate + 3-Phosphonopyruvate <=> 2 CO2 + Carbamate + Phosphonoacetate

513. R3959
   Oxygen + Oxamate + 3-Acylpyruvate <=> 2 CO2 + Carbamate + 3-Oxo acid

514. R3960
   Oxygen + Oxamate + Acetylpyruvate <=> 2 CO2 + Acetoacetate + Carbamate

515. R3961
   Oxygen + Oxamate + alpha-Oxo-benzeneacetic acid <=> 2 CO2 + Benzoate + Carbamate

516. R3962
   Oxygen + Oxamate + Formylpyruvate <=> 2 CO2 + 3-Oxopropanoate + Carbamate

517. R3963
   Oxygen + Oxamate + Maleylpyruvate <=> 2 CO2 + Carbamate + 2-Maleylacetate

518. R3964
   Oxygen + Oxamate + 5-Hydroxyindolepyruvate <=> 2 CO2 + Carbamate + 5-Hydroxyindoleacetate

519. R3965
   Oxygen + Oxamate + 3-Phosphonooxypyruvate <=> 2 CO2 + 2-Phosphoglycolate + Carbamate

520. R3966
   Oxygen + Oxamate + 6-Amino-2-oxohexanoate <=> 2 CO2 + 5-Aminopentanoate + Carbamate

521. R3967
   Oxygen + Oxamate + 4-Hydroxy-2-oxopentanoate <=> 2 CO2 + (R)-3-Hydroxybutanoate + Carbamate

522. R3968
   Oxygen + Oxamate + 4-Hydroxyphenylglyoxylate <=> 2 CO2 + 4-Hydroxybenzoate + Carbamate

523. R3969
   Oxygen + Oxamate + 2-Dehydro-D-galactonate <=> 2 CO2 + D-Xylonate + Carbamate

524. R3972
   Oxygen + Oxamate + 6-Acetamido-2-oxohexanoate <=> 2 CO2 + Carbamate + 5-Acetamidopentanoate

525. R3973
   Oxygen + Oxamate + 2-Oxo-4-hydroxy-5-aminovalerate <=> 2 CO2 + Carbamate + 4-Amino-3-hydroxybutanoate

526. R3974
   Oxygen + Oxamate + 2-Oxo-3-hydroxy-4-phosphobutanoate <=> 2 CO2 + 3-Phospho-D-glycerate + Carbamate

527. R3975
   Oxygen + Oxamate + gamma-Oxalocrotonate <=> 2 CO2 + Carbamate + (E)-Glutaconate

528. R3976
   Oxygen + Oxamate + 2-Carboxy-cis,cis-muconate <=> 2 CO2 + Carbamate + 2-Hydroxymuconate

529. R3978
   Oxygen + Oxamate + 4-Hydroxy-4-methyl-2-oxoadipate <=> 2 CO2 + Carbamate + 3-Hydroxy-3-methylglutarate

530. R3979
   Oxygen + Oxamate + L-2-Amino-6-oxoheptanedioate <=> 2 CO2 + L-2-Aminoadipate + Carbamate

531. R3980
   Oxygen + Oxamate + (1E)-4-Oxobut-1-ene-1,2,4-tricarboxylate <=> 2 CO2 + cis-Aconitate + Carbamate

532. R3981
   Oxygen + Oxamate + 4-Carboxy-2-oxo-3-hexenedioate <=> 2 CO2 + cis-Aconitate + Carbamate

533. R3982
   Oxygen + Oxamate + 5-(3'-Carboxy-3'-oxopropyl)-4,6-dihydroxypicolinate <=> 2 CO2 + Carbamate + 5-(2'-Carboxyethyl)-4,6-dihydroxypicolinate

534. R5455
   2 CO2 + Carbamate + Aluminum acetoacetate <=> Oxygen + 2 Acetoacetate + Oxamate + Acetylpyruvate

535. R5742
   H2O + Ubiquinone + Oxamate <=> CO2 + Ubiquinol + Carbamate

536. R5551
   H2O + Oxygen + Formamide <=> Hydrogen peroxide|H2O2|Oxydol| + Carbamate

537. R11776
   Oxygen + Oxamate + (S)-3-Sulfolactate <=> CO2 + Sulfite + 2-Hydroxy-3-oxopropanoate + Carbamate

538. R1621
   2-Hydroxy-3-oxopropanoate <=> CO2 + Glycolaldehyde

539. R265
   NADH|DPNH|Reducednicotinamide adenine dinucleotide| + H+ + Glyoxal <=> NAD+|NAD|Nicotinamideadenine dinucleotide|DPN|Diphosphopyridinenucleotide|Nadide| + Glycolaldehyde

540. R1001
   NADPH + H+ + Glycolaldehyde <=> NADP+|NADP|Nicotinamideadenine dinucleotide phosphate|beta-Nicotinamideadenine dinucleotide phosphate|TPN|Triphosphopyridinenucleotide| + Ethylene glycol

541. R10606
   Hydrogen peroxide|H2O2|Oxydol| + Ethylene glycol <=> 2 H2O + Glycolaldehyde

542. R1012
   NADPH + H+ + Glyoxal <=> NADP+|NADP|Nicotinamideadenine dinucleotide phosphate|beta-Nicotinamideadenine dinucleotide phosphate|TPN|Triphosphopyridinenucleotide| + Glycolaldehyde

543. R2052
   H2O + NADP+|NADP|Nicotinamideadenine dinucleotide phosphate|beta-Nicotinamideadenine dinucleotide phosphate|TPN|Triphosphopyridinenucleotide| + Glycolaldehyde <=> NADPH + H+ + Glycolate

544. R1629
   Hydroxymalonate <=> CO2 + Glycolate

545. R3297
   Oxygen + Hydroxypyruvate + Methyloxaloacetate <=> 2 CO2 + Glycolate + Methylmalonate

546. R3361
   Oxygen + Hydroxypyruvate + 2-Oxopentanoic acid <=> 2 CO2 + Glycolate + Butanoic acid

547. R3424
   Oxygen + Hydroxypyruvate + Parapyruvate <=> 2 CO2 + Glycolate + Citramalate

548. R3486
   Oxygen + Hydroxypyruvate + 4-Methylene-2-oxoglutarate <=> 2 CO2 + Glycolate + Itaconate

549. R3547
   Oxygen + Hydroxypyruvate + trans-o-Hydroxybenzylidenepyruvate <=> 2 CO2 + Glycolate + trans-2-Hydroxycinnamate

550. R3525
   Oxygen + trans-o-Hydroxybenzylidenepyruvate + 2-Oxopimelate <=> 2 CO2 + trans-2-Hydroxycinnamate + Adipate

551. R3526
   Oxygen + trans-o-Hydroxybenzylidenepyruvate + 2-Oxosuberate <=> 2 CO2 + trans-2-Hydroxycinnamate + Pimelate

552. R3527
   Oxygen + trans-o-Hydroxybenzylidenepyruvate + 2-Oxo-4-phenylbutyric acid <=> 2 CO2 + trans-2-Hydroxycinnamate + Phenylpropanoate

553. R3528
   Oxygen + trans-o-Hydroxybenzylidenepyruvate + 2-Oxo-3-(5-oxofuran-2-ylidene)propanoate <=> 2 CO2 + trans-2-Hydroxycinnamate + cis-4-Carboxymethylenebut-2-en-4-olide

554. R3529
   Oxygen + Pyruvate + trans-o-Hydroxybenzylidenepyruvate <=> 2 CO2 + Acetate + trans-2-Hydroxycinnamate

555. R3531
   Oxygen + 2-Dehydro-D-xylonate + trans-o-Hydroxybenzylidenepyruvate <=> 2 CO2 + Threonate + trans-2-Hydroxycinnamate

556. R1155
   NADPH + H+ + 3-Dehydro-L-threonate <=> NADP+|NADP|Nicotinamideadenine dinucleotide phosphate|beta-Nicotinamideadenine dinucleotide phosphate|TPN|Triphosphopyridinenucleotide| + Threonate

557. R1553
   NAD+|NAD|Nicotinamideadenine dinucleotide|DPN|Diphosphopyridinenucleotide|Nadide| + Threonate <=> NADH|DPNH|Reducednicotinamide adenine dinucleotide| + CO2 + H+ + Glycerone

558. R1584
   NADP+|NADP|Nicotinamideadenine dinucleotide phosphate|beta-Nicotinamideadenine dinucleotide phosphate|TPN|Triphosphopyridinenucleotide| + Threonate <=> NADPH + CO2 + H+ + Glycerone

559. R1631
   3-Dehydro-L-threonate <=> CO2 + Glycerone

560. R10530
   Hydrogen peroxide|H2O2|Oxydol| + Glycerol <=> 2 H2O + Glycerone

561. R12709
   NADPH + Oxygen + H+ + Hydroxyacetone <=> H2O + NADP+|NADP|Nicotinamideadenine dinucleotide phosphate|beta-Nicotinamideadenine dinucleotide phosphate|TPN|Triphosphopyridinenucleotide| + Glycerone

562. R14907
   NADH|DPNH|Reducednicotinamide adenine dinucleotide| + Oxygen + H+ + Hydroxyacetone <=> H2O + NAD+|NAD|Nicotinamideadenine dinucleotide|DPN|Diphosphopyridinenucleotide|Nadide| + Glycerone

563. R21376
   Oxygen + 2 H+ + Hydroxyacetone <=> H2O + Glycerone

564. R22106
   NADH|DPNH|Reducednicotinamide adenine dinucleotide| + H+ + Glycerone <=> H2O + NAD+|NAD|Nicotinamideadenine dinucleotide|DPN|Diphosphopyridinenucleotide|Nadide| + Hydroxyacetone

565. R20
   NADH|DPNH|Reducednicotinamide adenine dinucleotide| + H+ + dTDP-3-amino-2,3,6-trideoxy-D-threo-hexopyranos-4-ulose <=> NAD+|NAD|Nicotinamideadenine dinucleotide|DPN|Diphosphopyridinenucleotide|Nadide| + dTDP-beta-L-daunosamine

566. R782
   NADPH + H+ + dTDP-3-amino-2,3,6-trideoxy-D-threo-hexopyranos-4-ulose <=> NADP+|NADP|Nicotinamideadenine dinucleotide phosphate|beta-Nicotinamideadenine dinucleotide phosphate|TPN|Triphosphopyridinenucleotide| + dTDP-beta-L-daunosamine

567. R6930
   H2O + NAD+|NAD|Nicotinamideadenine dinucleotide|DPN|Diphosphopyridinenucleotide|Nadide| + dTDP-beta-L-daunosamine <=> NADH|DPNH|Reducednicotinamide adenine dinucleotide| + Ammonia + H+ + dTDP-2,6-dideoxy-L-erythro-hexos-3-ulose

568. R21
   NADH|DPNH|Reducednicotinamide adenine dinucleotide| + H+ + 5beta-Cholestan-3-one <=> NAD+|NAD|Nicotinamideadenine dinucleotide|DPN|Diphosphopyridinenucleotide|Nadide| + Epidihydrocholesterin

569. R787
   NADPH + H+ + 5beta-Cholestan-3-one <=> NADP+|NADP|Nicotinamideadenine dinucleotide phosphate|beta-Nicotinamideadenine dinucleotide phosphate|TPN|Triphosphopyridinenucleotide| + Epidihydrocholesterin

570. R9371
   Oxygen + Epidihydrocholesterin <=> Hydrogen peroxide|H2O2|Oxydol| + Allocholesterol

571. R92
   NADH|DPNH|Reducednicotinamide adenine dinucleotide| + H+ + Cholest-4-en-3-one <=> NAD+|NAD|Nicotinamideadenine dinucleotide|DPN|Diphosphopyridinenucleotide|Nadide| + Allocholesterol

572. R859
   NADPH + H+ + Cholest-4-en-3-one <=> NADP+|NADP|Nicotinamideadenine dinucleotide phosphate|beta-Nicotinamideadenine dinucleotide phosphate|TPN|Triphosphopyridinenucleotide| + Allocholesterol

573. R11445
   NADH|DPNH|Reducednicotinamide adenine dinucleotide| + Oxygen + H+ + Campest-4-en-3beta-ol <=> H2O + NAD+|NAD|Nicotinamideadenine dinucleotide|DPN|Diphosphopyridinenucleotide|Nadide| + Formaldehyde + Allocholesterol

574. R23051
   S-Adenosyl-L-methionine|S-Adenosylmethionine|AdoMet|SAM| + Allocholesterol <=> S-Adenosyl-L-homocysteine|S-Adenosylhomocysteine| + H+ + Campest-4-en-3beta-ol

575. R867
   NADPH + H+ + Campest-4-en-3-one <=> NADP+|NADP|Nicotinamideadenine dinucleotide phosphate|beta-Nicotinamideadenine dinucleotide phosphate|TPN|Triphosphopyridinenucleotide| + Campest-4-en-3beta-ol

576. R9456
   Oxygen + Campestanol <=> Hydrogen peroxide|H2O2|Oxydol| + Campest-4-en-3beta-ol

577. R24333
   S-Adenosyl-L-methionine|S-Adenosylmethionine|AdoMet|SAM| + Allocholesterol <=> S-Adenosyl-L-homocysteine|S-Adenosylhomocysteine| + Campest-4-en-3beta-ol

578. R132656
   6alpha-Hydroxycampestanol <=> H2O + Campest-4-en-3beta-ol

579. R22547
   H2O + S-Adenosyl-L-methionine|S-Adenosylmethionine|AdoMet|SAM| <=> S-Adenosyl-L-homocysteine|S-Adenosylhomocysteine| + H+ + Methanol

580. R2727
   NADPH + H+ + Methyl (indol-3-yl)acetate <=> NADP+|NADP|Nicotinamideadenine dinucleotide phosphate|beta-Nicotinamideadenine dinucleotide phosphate|TPN|Triphosphopyridinenucleotide| + Methanol + Indole-3-acetaldehyde

581. R2728
   NADPH + H+ + Methyl benzoate <=> NADP+|NADP|Nicotinamideadenine dinucleotide phosphate|beta-Nicotinamideadenine dinucleotide phosphate|TPN|Triphosphopyridinenucleotide| + Methanol + Aromatic aldehyde

582. R2784
   NADPH + H+ + Oxaloacetate 4-methyl ester <=> NADP+|NADP|Nicotinamideadenine dinucleotide phosphate|beta-Nicotinamideadenine dinucleotide phosphate|TPN|Triphosphopyridinenucleotide| + Methanol + Formylpyruvate

583. R2806
   NADPH + H+ + L-Glutamate methylester <=> NADP+|NADP|Nicotinamideadenine dinucleotide phosphate|beta-Nicotinamideadenine dinucleotide phosphate|TPN|Triphosphopyridinenucleotide| + Methanol + (S)-4-Amino-5-oxopentanoate

584. R2813
   NADPH + H+ + Deoxyloganin <=> NADP+|NADP|Nicotinamideadenine dinucleotide phosphate|beta-Nicotinamideadenine dinucleotide phosphate|TPN|Triphosphopyridinenucleotide| + Methanol + 8-Epiiridotrial glucoside

585. R2816
   NADPH + H+ + Methyl cinnamate <=> NADP+|NADP|Nicotinamideadenine dinucleotide phosphate|beta-Nicotinamideadenine dinucleotide phosphate|TPN|Triphosphopyridinenucleotide| + Methanol + Cinnamaldehyde

586. R2874
   NADPH + H+ + Geniposide <=> NADP+|NADP|Nicotinamideadenine dinucleotide phosphate|beta-Nicotinamideadenine dinucleotide phosphate|TPN|Triphosphopyridinenucleotide| + Methanol + Tarennoside

587. R10533
   Hydrogen peroxide|H2O2|Oxydol| + Methanol <=> 2 H2O + Formaldehyde

588. R1951
   NADH|DPNH|Reducednicotinamide adenine dinucleotide| + H+ + Calcium formate <=> H2O + NAD+|NAD|Nicotinamideadenine dinucleotide|DPN|Diphosphopyridinenucleotide|Nadide| + Formate + Formaldehyde

589. R22
   NAD+|NAD|Nicotinamideadenine dinucleotide|DPN|Diphosphopyridinenucleotide|Nadide| + Kitasamycin tartrate <=> NADH|DPNH|Reducednicotinamide adenine dinucleotide| + H+ + 2-Hydroxy-3-oxosuccinate + Kitasamycin

590. R789
   NADP+|NADP|Nicotinamideadenine dinucleotide phosphate|beta-Nicotinamideadenine dinucleotide phosphate|TPN|Triphosphopyridinenucleotide| + Kitasamycin tartrate <=> NADPH + H+ + 2-Hydroxy-3-oxosuccinate + Kitasamycin

591. R1525
   NAD+|NAD|Nicotinamideadenine dinucleotide|DPN|Diphosphopyridinenucleotide|Nadide| + Kitasamycin tartrate <=> NADH|DPNH|Reducednicotinamide adenine dinucleotide| + CO2 + H+ + Hydroxypyruvate + Kitasamycin

592. R1568
   NADP+|NADP|Nicotinamideadenine dinucleotide phosphate|beta-Nicotinamideadenine dinucleotide phosphate|TPN|Triphosphopyridinenucleotide| + Kitasamycin tartrate <=> NADPH + CO2 + H+ + Hydroxypyruvate + Kitasamycin

593. R5937
   NAD+|NAD|Nicotinamideadenine dinucleotide|DPN|Diphosphopyridinenucleotide|Nadide| + Kitasamycin tartrate <=> NADH|DPNH|Reducednicotinamide adenine dinucleotide| + H+ + Dihydroxyfumarate + Kitasamycin

594. R6403
   NADP+|NADP|Nicotinamideadenine dinucleotide phosphate|beta-Nicotinamideadenine dinucleotide phosphate|TPN|Triphosphopyridinenucleotide| + Kitasamycin tartrate <=> NADPH + H+ + Dihydroxyfumarate + Kitasamycin

595. R10389
   Hydrogen peroxide|H2O2|Oxydol| + Kitasamycin tartrate <=> 2 H2O + 2-Hydroxy-3-oxosuccinate + Kitasamycin

596. R14687
   H2O + NADP+|NADP|Nicotinamideadenine dinucleotide phosphate|beta-Nicotinamideadenine dinucleotide phosphate|TPN|Triphosphopyridinenucleotide| + Kitasamycin tartrate <=> NADPH + Oxygen + H+ + (S)-Malate + Kitasamycin

597. R17031
   H2O + NAD+|NAD|Nicotinamideadenine dinucleotide|DPN|Diphosphopyridinenucleotide|Nadide| + Kitasamycin tartrate <=> NADH|DPNH|Reducednicotinamide adenine dinucleotide| + Oxygen + H+ + (S)-Malate + Kitasamycin

598. R20625
   H2O + Kitasamycin tartrate <=> Oxygen + 2 H+ + (S)-Malate + Kitasamycin

599. R22173
   NADH|DPNH|Reducednicotinamide adenine dinucleotide| + H+ + Kitasamycin tartrate <=> H2O + NAD+|NAD|Nicotinamideadenine dinucleotide|DPN|Diphosphopyridinenucleotide|Nadide| + (S)-Malate + Kitasamycin

600. R27654
   D-Ribose 5-phosphate + Kitasamycin tartrate <=> 6-Phospho-D-gluconate + 2-Hydroxy-3-oxopropanoate + Kitasamycin

601. R1685
   H2O + NAD+|NAD|Nicotinamideadenine dinucleotide|DPN|Diphosphopyridinenucleotide|Nadide| + 2-Hydroxy-3-oxopropanoate <=> NADH|DPNH|Reducednicotinamide adenine dinucleotide| + H+ + Hydroxymalonate

602. R394
   NADH|DPNH|Reducednicotinamide adenine dinucleotide| + H+ + Oxomalonate <=> NAD+|NAD|Nicotinamideadenine dinucleotide|DPN|Diphosphopyridinenucleotide|Nadide| + Hydroxymalonate

603. R1142
   NADPH + H+ + Oxomalonate <=> NADP+|NADP|Nicotinamideadenine dinucleotide phosphate|beta-Nicotinamideadenine dinucleotide phosphate|TPN|Triphosphopyridinenucleotide| + Hydroxymalonate

604. R1744
   H2O + NADP+|NADP|Nicotinamideadenine dinucleotide phosphate|beta-Nicotinamideadenine dinucleotide phosphate|TPN|Triphosphopyridinenucleotide| + 2-Hydroxy-3-oxopropanoate <=> NADPH + H+ + Hydroxymalonate

605. R2462
   NADH|DPNH|Reducednicotinamide adenine dinucleotide| + H+ + Sinapoyltartronate <=> NAD+|NAD|Nicotinamideadenine dinucleotide|DPN|Diphosphopyridinenucleotide|Nadide| + Hydroxymalonate + Sinapoyl aldehyde

606. R2763
   NADPH + H+ + Sinapoyltartronate <=> NADP+|NADP|Nicotinamideadenine dinucleotide phosphate|beta-Nicotinamideadenine dinucleotide phosphate|TPN|Triphosphopyridinenucleotide| + Hydroxymalonate + Sinapoyl aldehyde

607. R3292
   Oxygen + 2-Hydroxy-3-oxosuccinate + Methyloxaloacetate <=> 2 CO2 + Methylmalonate + Hydroxymalonate

608. R1626
   Methylmalonate <=> CO2 + Propanoate

609. R1919
   H2O + NAD+|NAD|Nicotinamideadenine dinucleotide|DPN|Diphosphopyridinenucleotide|Nadide| + Propanal <=> NADH|DPNH|Reducednicotinamide adenine dinucleotide| + H+ + Propanoate

610. R2040
   H2O + NADP+|NADP|Nicotinamideadenine dinucleotide phosphate|beta-Nicotinamideadenine dinucleotide phosphate|TPN|Triphosphopyridinenucleotide| + Propanal <=> NADPH + H+ + Propanoate

611. R3301
   Oxygen + 2-Oxobutanoate + Methyloxaloacetate <=> 2 CO2 + Propanoate + Methylmalonate

612. R3365
   Oxygen + 2-Oxobutanoate + 2-Oxopentanoic acid <=> 2 CO2 + Propanoate + Butanoic acid

613. R3428
   Oxygen + 2-Oxobutanoate + Parapyruvate <=> 2 CO2 + Propanoate + Citramalate

614. R3490
   Oxygen + 2-Oxobutanoate + 4-Methylene-2-oxoglutarate <=> 2 CO2 + Propanoate + Itaconate

615. R3551
   Oxygen + 2-Oxobutanoate + trans-o-Hydroxybenzylidenepyruvate <=> 2 CO2 + Propanoate + trans-2-Hydroxycinnamate

616. R3532
   Oxygen + 4-Methyl-2-oxopentanoate + trans-o-Hydroxybenzylidenepyruvate <=> 2 CO2 + trans-2-Hydroxycinnamate + 3-Methylbutanoic acid

617. R3533
   Oxygen + (S)-3-Methyl-2-oxopentanoic acid + trans-o-Hydroxybenzylidenepyruvate <=> 2 CO2 + trans-2-Hydroxycinnamate + 2-Methylbutyrate

618. R1693
   H2O + NAD+|NAD|Nicotinamideadenine dinucleotide|DPN|Diphosphopyridinenucleotide|Nadide| + 2-Methylbutanal <=> NADH|DPNH|Reducednicotinamide adenine dinucleotide| + H+ + 2-Methylbutyrate

619. R1750
   H2O + NADP+|NADP|Nicotinamideadenine dinucleotide phosphate|beta-Nicotinamideadenine dinucleotide phosphate|TPN|Triphosphopyridinenucleotide| + 2-Methylbutanal <=> NADPH + H+ + 2-Methylbutyrate

620. R3283
   Oxygen + (S)-3-Methyl-2-oxopentanoic acid + Methyloxaloacetate <=> 2 CO2 + Methylmalonate + 2-Methylbutyrate

621. R3347
   Oxygen + (S)-3-Methyl-2-oxopentanoic acid + 2-Oxopentanoic acid <=> 2 CO2 + Butanoic acid + 2-Methylbutyrate

622. R3410
   Oxygen + (S)-3-Methyl-2-oxopentanoic acid + Parapyruvate <=> 2 CO2 + Citramalate + 2-Methylbutyrate

623. R3472
   Oxygen + (S)-3-Methyl-2-oxopentanoic acid + 4-Methylene-2-oxoglutarate <=> 2 CO2 + Itaconate + 2-Methylbutyrate

624. R3593
   Oxygen + (S)-3-Methyl-2-oxopentanoic acid + 2-Oxodecanoic acid <=> 2 CO2 + Nonanoic acid + 2-Methylbutyrate

625. R3591
   Oxygen + 2-Dehydro-D-xylonate + 2-Oxodecanoic acid <=> 2 CO2 + Nonanoic acid + Threonate

626. R3592
   Oxygen + 4-Methyl-2-oxopentanoate + 2-Oxodecanoic acid <=> 2 CO2 + Nonanoic acid + 3-Methylbutanoic acid

627. R3594
   Oxygen + 2-Oxohexanoic acid + 2-Oxodecanoic acid <=> 2 CO2 + Pentanoate + Nonanoic acid

628. R3595
   Oxygen + 2-Oxoglutarate + 2-Oxodecanoic acid <=> 2 CO2 + Succinate + Nonanoic acid

629. R3596
   Oxygen + Oxomalonate + 2-Oxodecanoic acid <=> 2 CO2 + Oxalate + Nonanoic acid

630. R3597
   Oxygen + 2-Oxoadipate + 2-Oxodecanoic acid <=> 2 CO2 + Glutarate + Nonanoic acid

631. R3598
   Oxygen + 2,5-Dioxopentanoate + 2-Oxodecanoic acid <=> 2 CO2 + Succinate semialdehyde + Nonanoic acid

632. R3599
   Oxygen + 3-Carboxy-cis,cis-muconate + 2-Oxodecanoic acid <=> 2 CO2 + Nonanoic acid + 3-Hydroxy-cis,cis-muconate

633. R3600
   Oxygen + 3-(4-Hydroxyphenyl)pyruvate + 2-Oxodecanoic acid <=> 2 CO2 + 4-Hydroxyphenylacetate + Nonanoic acid

634. R3601
   Oxygen + 4-Methylthio-2-oxobutanoic acid + 2-Oxodecanoic acid <=> 2 CO2 + Nonanoic acid + 3-(Methylthio)propanoate

635. R3602
   Oxygen + 2-Hydroxy-3-oxosuccinate + 2-Oxodecanoic acid <=> 2 CO2 + Nonanoic acid + Hydroxymalonate

636. R3603
   Oxygen + Oxaloacetate + 2-Oxodecanoic acid <=> 2 CO2 + Malonate + Nonanoic acid

637. R3604
   Oxygen + 2-Oxo acid + 2-Oxodecanoic acid <=> 2 CO2 + Carboxylate + Nonanoic acid

638. R3605
   Oxygen + Phenylpyruvate + 2-Oxodecanoic acid <=> 2 CO2 + Nonanoic acid + Phenylacetic acid

639. R3606
   Oxygen + Mercaptopyruvate + 2-Oxodecanoic acid <=> 2 CO2 + Nonanoic acid + Thioglycolate

640. R3607
   Oxygen + Hydroxypyruvate + 2-Oxodecanoic acid <=> 2 CO2 + Glycolate + Nonanoic acid

641. R3608
   Oxygen + Oxalate + 2-Oxodecanoic acid <=> 2 CO2 + HCO3-|Bicarbonate|Hydrogencarbonate|Acidcarbonate| + Nonanoic acid

642. R3609
   Oxygen + 4-Hydroxy-2-oxoglutarate + 2-Oxodecanoic acid <=> 2 CO2 + (S)-Malate + Nonanoic acid

643. R3610
   Oxygen + Indolepyruvate + 2-Oxodecanoic acid <=> 2 CO2 + Indole-3-acetate + Nonanoic acid

644. R3611
   Oxygen + 2-Oxobutanoate + 2-Oxodecanoic acid <=> 2 CO2 + Propanoate + Nonanoic acid

645. R3612
   Oxygen + 3-Methyl-2-oxobutanoic acid + 2-Oxodecanoic acid <=> 2 CO2 + Nonanoic acid + 2-Methylpropanoate

646. R3613
   Oxygen + Oxalureate + 2-Oxodecanoic acid <=> 2 CO2 + Urea-1-carboxylate + Nonanoic acid

647. R3614
   Oxygen + 5-Amino-2-oxopentanoic acid + 2-Oxodecanoic acid <=> 2 CO2 + 4-Aminobutanoate + Nonanoic acid

648. R3615
   Oxygen + 2-Oxosuccinamate + 2-Oxodecanoic acid <=> 2 CO2 + Nonanoic acid + Monoamide of dicarboxylate

649. R3616
   Oxygen + 5-Guanidino-2-oxopentanoate + 2-Oxodecanoic acid <=> 2 CO2 + 4-Guanidinobutanoate + Nonanoic acid

650. R3617
   Oxygen + 4-Carboxy-4-hydroxy-2-oxoadipate + 2-Oxodecanoic acid <=> 2 CO2 + Citrate + Nonanoic acid

651. R3618
   Oxygen + (4R,5S)-4,5,6-Trihydroxy-2,3-dioxohexanoate + 2-Oxodecanoic acid <=> 2 CO2 + Nonanoic acid + 2-Dehydro-D-xylonate

652. R3619
   Oxygen + 3-Phosphonopyruvate + 2-Oxodecanoic acid <=> 2 CO2 + Nonanoic acid + Phosphonoacetate

653. R3620
   Oxygen + 3-Acylpyruvate + 2-Oxodecanoic acid <=> 2 CO2 + Nonanoic acid + 3-Oxo acid

654. R3621
   Oxygen + Acetylpyruvate + 2-Oxodecanoic acid <=> 2 CO2 + Acetoacetate + Nonanoic acid

655. R3622
   Oxygen + alpha-Oxo-benzeneacetic acid + 2-Oxodecanoic acid <=> 2 CO2 + Benzoate + Nonanoic acid

656. R3623
   Oxygen + Formylpyruvate + 2-Oxodecanoic acid <=> 2 CO2 + 3-Oxopropanoate + Nonanoic acid

657. R3624
   Oxygen + Maleylpyruvate + 2-Oxodecanoic acid <=> 2 CO2 + Nonanoic acid + 2-Maleylacetate

658. R3625
   Oxygen + 5-Hydroxyindolepyruvate + 2-Oxodecanoic acid <=> 2 CO2 + Nonanoic acid + 5-Hydroxyindoleacetate

659. R3626
   Oxygen + 3-Phosphonooxypyruvate + 2-Oxodecanoic acid <=> 2 CO2 + 2-Phosphoglycolate + Nonanoic acid

660. R3627
   Oxygen + 6-Amino-2-oxohexanoate + 2-Oxodecanoic acid <=> 2 CO2 + 5-Aminopentanoate + Nonanoic acid

661. R3628
   Oxygen + 4-Hydroxy-2-oxopentanoate + 2-Oxodecanoic acid <=> 2 CO2 + (R)-3-Hydroxybutanoate + Nonanoic acid

662. R3629
   Oxygen + 4-Hydroxyphenylglyoxylate + 2-Oxodecanoic acid <=> 2 CO2 + 4-Hydroxybenzoate + Nonanoic acid

663. R3630
   Oxygen + 2-Dehydro-D-galactonate + 2-Oxodecanoic acid <=> 2 CO2 + D-Xylonate + Nonanoic acid

664. R3633
   Oxygen + 6-Acetamido-2-oxohexanoate + 2-Oxodecanoic acid <=> 2 CO2 + Nonanoic acid + 5-Acetamidopentanoate

665. R3634
   Oxygen + 2-Oxo-4-hydroxy-5-aminovalerate + 2-Oxodecanoic acid <=> 2 CO2 + Nonanoic acid + 4-Amino-3-hydroxybutanoate

666. R3635
   Oxygen + 2-Oxo-3-hydroxy-4-phosphobutanoate + 2-Oxodecanoic acid <=> 2 CO2 + 3-Phospho-D-glycerate + Nonanoic acid

667. R3636
   Oxygen + gamma-Oxalocrotonate + 2-Oxodecanoic acid <=> 2 CO2 + Nonanoic acid + (E)-Glutaconate

668. R3637
   Oxygen + 2-Carboxy-cis,cis-muconate + 2-Oxodecanoic acid <=> 2 CO2 + Nonanoic acid + 2-Hydroxymuconate

669. R3639
   Oxygen + 4-Hydroxy-4-methyl-2-oxoadipate + 2-Oxodecanoic acid <=> 2 CO2 + Nonanoic acid + 3-Hydroxy-3-methylglutarate

670. R3640
   Oxygen + L-2-Amino-6-oxoheptanedioate + 2-Oxodecanoic acid <=> 2 CO2 + L-2-Aminoadipate + Nonanoic acid

671. R3641
   Oxygen + (1E)-4-Oxobut-1-ene-1,2,4-tricarboxylate + 2-Oxodecanoic acid <=> 2 CO2 + cis-Aconitate + Nonanoic acid

672. R3642
   Oxygen + 4-Carboxy-2-oxo-3-hexenedioate + 2-Oxodecanoic acid <=> 2 CO2 + cis-Aconitate + Nonanoic acid

673. R3643
   Oxygen + 5-(3'-Carboxy-3'-oxopropyl)-4,6-dihydroxypicolinate + 2-Oxodecanoic acid <=> 2 CO2 + Nonanoic acid + 5-(2'-Carboxyethyl)-4,6-dihydroxypicolinate

674. R5456
   2 CO2 + Nonanoic acid + Aluminum acetoacetate <=> Oxygen + 2 Acetoacetate + Acetylpyruvate + 2-Oxodecanoic acid

675. R2893
   NAD+|NAD|Nicotinamideadenine dinucleotide|DPN|Diphosphopyridinenucleotide|Nadide| + CoA|CoenzymeA|CoA-SH| + 2-Oxodecanoic acid <=> NADH|DPNH|Reducednicotinamide adenine dinucleotide| + CO2 + H+ + Nonanoyl-CoA

676. R23736
   S-Adenosyl-L-methionine|S-Adenosylmethionine|AdoMet|SAM| + Nonanoyl-CoA <=> S-Adenosyl-L-homocysteine|S-Adenosylhomocysteine| + H+ + Decanoyl-CoA

677. R22548
   Ammonia + S-Adenosyl-L-methionine|S-Adenosylmethionine|AdoMet|SAM| <=> S-Adenosyl-L-homocysteine|S-Adenosylhomocysteine| + H+ + Methylamine

678. R22549
   S-Adenosyl-L-methionine|S-Adenosylmethionine|AdoMet|SAM| + Amphetamine <=> S-Adenosyl-L-homocysteine|S-Adenosylhomocysteine| + H+ + Phentermine

679. R22550
   S-Adenosyl-L-methionine|S-Adenosylmethionine|AdoMet|SAM| + Amphetamine <=> S-Adenosyl-L-homocysteine|S-Adenosylhomocysteine| + H+ + Methamphetamine

680. R22551
   S-Adenosyl-L-methionine|S-Adenosylmethionine|AdoMet|SAM| + 6-Methylergoline <=> S-Adenosyl-L-homocysteine|S-Adenosylhomocysteine| + H+ + Festuclavine

681. R9566
   Oxygen + Festuclavine <=> Hydrogen peroxide|H2O2|Oxydol| + Agroclavine

682. R5490
   H2O + Oxygen + 9-Oxononanoic acid <=> Hydrogen peroxide|H2O2|Oxydol| + Azelaic acid

683. R5491
   H2O + Oxygen + Heptadecatrienal <=> Hydrogen peroxide|H2O2|Oxydol| + Heptadecatrienoic acid

684. R1928
   H2O + NAD+|NAD|Nicotinamideadenine dinucleotide|DPN|Diphosphopyridinenucleotide|Nadide| + Heptadecatrienal <=> NADH|DPNH|Reducednicotinamide adenine dinucleotide| + H+ + Heptadecatrienoic acid

685. R1999
   H2O + NADP+|NADP|Nicotinamideadenine dinucleotide phosphate|beta-Nicotinamideadenine dinucleotide phosphate|TPN|Triphosphopyridinenucleotide| + Heptadecatrienal <=> NADPH + H+ + Heptadecatrienoic acid

686. R14281
   NADPH + Oxygen + H+ + Heptadecatrienal <=> H2O + NADP+|NADP|Nicotinamideadenine dinucleotide phosphate|beta-Nicotinamideadenine dinucleotide phosphate|TPN|Triphosphopyridinenucleotide| + Heptadecatrienoic acid

687. R15929
   NADH|DPNH|Reducednicotinamide adenine dinucleotide| + Oxygen + H+ + Heptadecatrienal <=> H2O + NAD+|NAD|Nicotinamideadenine dinucleotide|DPN|Diphosphopyridinenucleotide|Nadide| + Heptadecatrienoic acid

688. R23
   NAD+|NAD|Nicotinamideadenine dinucleotide|DPN|Diphosphopyridinenucleotide|Nadide| + Ferric gluconate <=> NADH|DPNH|Reducednicotinamide adenine dinucleotide| + H+ + 2 D-Gluconic acid + Sodium glucuronate

689. R287
   NADH|DPNH|Reducednicotinamide adenine dinucleotide| + H+ + Sodium glucuronate <=> NAD+|NAD|Nicotinamideadenine dinucleotide|DPN|Diphosphopyridinenucleotide|Nadide| + D-Gluconic acid

690. R24
   NAD+|NAD|Nicotinamideadenine dinucleotide|DPN|Diphosphopyridinenucleotide|Nadide| + Ferric gluconate <=> NADH|DPNH|Reducednicotinamide adenine dinucleotide| + H+ + 2 D-Gluconic acid + 5-Dehydro-D-gluconate

691. R25
   NAD+|NAD|Nicotinamideadenine dinucleotide|DPN|Diphosphopyridinenucleotide|Nadide| + Ferric gluconate <=> NADH|DPNH|Reducednicotinamide adenine dinucleotide| + H+ + 2 D-Gluconic acid + 3-Dehydro-L-gulonate

692. R26
   NAD+|NAD|Nicotinamideadenine dinucleotide|DPN|Diphosphopyridinenucleotide|Nadide| + Ferric gluconate <=> NADH|DPNH|Reducednicotinamide adenine dinucleotide| + H+ + 2 D-Gluconic acid + 2-Dehydro-D-galactonate

693. R290
   NADH|DPNH|Reducednicotinamide adenine dinucleotide| + H+ + 2-Dehydro-D-galactonate <=> NAD+|NAD|Nicotinamideadenine dinucleotide|DPN|Diphosphopyridinenucleotide|Nadide| + D-Gluconic acid

694. R606
   NAD+|NAD|Nicotinamideadenine dinucleotide|DPN|Diphosphopyridinenucleotide|Nadide| + Calcium gluconate <=> NADH|DPNH|Reducednicotinamide adenine dinucleotide| + H+ + D-Gluconic acid + 3-Dehydro-L-gulonate

695. R607
   NAD+|NAD|Nicotinamideadenine dinucleotide|DPN|Diphosphopyridinenucleotide|Nadide| + Calcium gluconate <=> NADH|DPNH|Reducednicotinamide adenine dinucleotide| + H+ + D-Gluconic acid + 5-Dehydro-D-gluconate

696. R608
   NAD+|NAD|Nicotinamideadenine dinucleotide|DPN|Diphosphopyridinenucleotide|Nadide| + Calcium gluconate <=> NADH|DPNH|Reducednicotinamide adenine dinucleotide| + H+ + D-Gluconic acid + 2-Dehydro-D-galactonate

697. R609
   NAD+|NAD|Nicotinamideadenine dinucleotide|DPN|Diphosphopyridinenucleotide|Nadide| + Calcium gluconate <=> NADH|DPNH|Reducednicotinamide adenine dinucleotide| + H+ + D-Gluconic acid + Sodium glucuronate

698. R699
   NAD+|NAD|Nicotinamideadenine dinucleotide|DPN|Diphosphopyridinenucleotide|Nadide| + Copper gluconate <=> NADH|DPNH|Reducednicotinamide adenine dinucleotide| + H+ + D-Gluconic acid + Sodium glucuronate

699. R761
   NADP+|NADP|Nicotinamideadenine dinucleotide phosphate|beta-Nicotinamideadenine dinucleotide phosphate|TPN|Triphosphopyridinenucleotide| + Copper gluconate <=> NADPH + H+ + D-Gluconic acid + Sodium glucuronate

700. R790
   NADP+|NADP|Nicotinamideadenine dinucleotide phosphate|beta-Nicotinamideadenine dinucleotide phosphate|TPN|Triphosphopyridinenucleotide| + Ferric gluconate <=> NADPH + H+ + 2 D-Gluconic acid + Sodium glucuronate

701. R1005
   NADPH + H+ + Sodium glucuronate <=> NADP+|NADP|Nicotinamideadenine dinucleotide phosphate|beta-Nicotinamideadenine dinucleotide phosphate|TPN|Triphosphopyridinenucleotide| + D-Gluconic acid

702. R700
   NAD+|NAD|Nicotinamideadenine dinucleotide|DPN|Diphosphopyridinenucleotide|Nadide| + Copper gluconate <=> NADH|DPNH|Reducednicotinamide adenine dinucleotide| + H+ + D-Gluconic acid + 5-Dehydro-D-gluconate

703. R701
   NAD+|NAD|Nicotinamideadenine dinucleotide|DPN|Diphosphopyridinenucleotide|Nadide| + Copper gluconate <=> NADH|DPNH|Reducednicotinamide adenine dinucleotide| + H+ + D-Gluconic acid + 3-Dehydro-L-gulonate

704. R702
   NAD+|NAD|Nicotinamideadenine dinucleotide|DPN|Diphosphopyridinenucleotide|Nadide| + Copper gluconate <=> NADH|DPNH|Reducednicotinamide adenine dinucleotide| + H+ + D-Gluconic acid + 2-Dehydro-D-galactonate

705. R762
   NADP+|NADP|Nicotinamideadenine dinucleotide phosphate|beta-Nicotinamideadenine dinucleotide phosphate|TPN|Triphosphopyridinenucleotide| + Copper gluconate <=> NADPH + H+ + D-Gluconic acid + 5-Dehydro-D-gluconate

706. R763
   NADP+|NADP|Nicotinamideadenine dinucleotide phosphate|beta-Nicotinamideadenine dinucleotide phosphate|TPN|Triphosphopyridinenucleotide| + Copper gluconate <=> NADPH + H+ + D-Gluconic acid + 3-Dehydro-L-gulonate

707. R764
   NADP+|NADP|Nicotinamideadenine dinucleotide phosphate|beta-Nicotinamideadenine dinucleotide phosphate|TPN|Triphosphopyridinenucleotide| + Copper gluconate <=> NADPH + H+ + D-Gluconic acid + 2-Dehydro-D-galactonate

708. R791
   NADP+|NADP|Nicotinamideadenine dinucleotide phosphate|beta-Nicotinamideadenine dinucleotide phosphate|TPN|Triphosphopyridinenucleotide| + Ferric gluconate <=> NADPH + H+ + 2 D-Gluconic acid + 5-Dehydro-D-gluconate

709. R792
   NADP+|NADP|Nicotinamideadenine dinucleotide phosphate|beta-Nicotinamideadenine dinucleotide phosphate|TPN|Triphosphopyridinenucleotide| + Ferric gluconate <=> NADPH + H+ + 2 D-Gluconic acid + 3-Dehydro-L-gulonate

710. R793
   NADP+|NADP|Nicotinamideadenine dinucleotide phosphate|beta-Nicotinamideadenine dinucleotide phosphate|TPN|Triphosphopyridinenucleotide| + Ferric gluconate <=> NADPH + H+ + 2 D-Gluconic acid + 2-Dehydro-D-galactonate

711. R1007
   NADPH + H+ + 3-Dehydro-L-gulonate <=> NADP+|NADP|Nicotinamideadenine dinucleotide phosphate|beta-Nicotinamideadenine dinucleotide phosphate|TPN|Triphosphopyridinenucleotide| + D-Gluconic acid

712. R1374
   NADP+|NADP|Nicotinamideadenine dinucleotide phosphate|beta-Nicotinamideadenine dinucleotide phosphate|TPN|Triphosphopyridinenucleotide| + Calcium gluconate <=> NADPH + H+ + D-Gluconic acid + 3-Dehydro-L-gulonate

713. R1375
   NADP+|NADP|Nicotinamideadenine dinucleotide phosphate|beta-Nicotinamideadenine dinucleotide phosphate|TPN|Triphosphopyridinenucleotide| + Calcium gluconate <=> NADPH + H+ + D-Gluconic acid + 5-Dehydro-D-gluconate

714. R1376
   NADP+|NADP|Nicotinamideadenine dinucleotide phosphate|beta-Nicotinamideadenine dinucleotide phosphate|TPN|Triphosphopyridinenucleotide| + Calcium gluconate <=> NADPH + H+ + D-Gluconic acid + 2-Dehydro-D-galactonate

715. R1377
   NADP+|NADP|Nicotinamideadenine dinucleotide phosphate|beta-Nicotinamideadenine dinucleotide phosphate|TPN|Triphosphopyridinenucleotide| + Calcium gluconate <=> NADPH + H+ + D-Gluconic acid + Sodium glucuronate

716. R1659
   H2O + NAD+|NAD|Nicotinamideadenine dinucleotide|DPN|Diphosphopyridinenucleotide|Nadide| + Sodium glucuronate <=> NADH|DPNH|Reducednicotinamide adenine dinucleotide| + H+ + D-Glucarate

717. R28
   NADH|DPNH|Reducednicotinamide adenine dinucleotide| + H+ + Maltulose <=> NAD+|NAD|Nicotinamideadenine dinucleotide|DPN|Diphosphopyridinenucleotide|Nadide| + Lactitol dihydrate

718. R29
   NADH|DPNH|Reducednicotinamide adenine dinucleotide| + H+ + Turanose <=> NAD+|NAD|Nicotinamideadenine dinucleotide|DPN|Diphosphopyridinenucleotide|Nadide| + Lactitol dihydrate

719. R794
   NADPH + H+ + Maltulose <=> NADP+|NADP|Nicotinamideadenine dinucleotide phosphate|beta-Nicotinamideadenine dinucleotide phosphate|TPN|Triphosphopyridinenucleotide| + Lactitol dihydrate

720. R795
   NADPH + H+ + Turanose <=> NADP+|NADP|Nicotinamideadenine dinucleotide phosphate|beta-Nicotinamideadenine dinucleotide phosphate|TPN|Triphosphopyridinenucleotide| + Lactitol dihydrate

721. R1411
   NADH|DPNH|Reducednicotinamide adenine dinucleotide| + H+ + Lactulose <=> NAD+|NAD|Nicotinamideadenine dinucleotide|DPN|Diphosphopyridinenucleotide|Nadide| + Lactitol dihydrate

722. R1422
   NADPH + H+ + Lactulose <=> NADP+|NADP|Nicotinamideadenine dinucleotide phosphate|beta-Nicotinamideadenine dinucleotide phosphate|TPN|Triphosphopyridinenucleotide| + Lactitol dihydrate

723. R1490
   NADH|DPNH|Reducednicotinamide adenine dinucleotide| + H+ + Cellobiose <=> NAD+|NAD|Nicotinamideadenine dinucleotide|DPN|Diphosphopyridinenucleotide|Nadide| + Lactitol dihydrate

724. R1491
   NADH|DPNH|Reducednicotinamide adenine dinucleotide| + H+ + Nigerose <=> NAD+|NAD|Nicotinamideadenine dinucleotide|DPN|Diphosphopyridinenucleotide|Nadide| + Lactitol dihydrate